Protein export - Vibrio parahaemolyticus BB22OP
KEGG pathway vpb03060
Organism: Vibrio parahaemolyticus BB22OP (Prokaryotes > Bacteria > other Gammaproteobacteria > Vibrio)
The steps and any description are KEGG's general ones. This genome's genes are matched to them by orthology.
Class: Genetic Information Processing > Folding, sorting and degradation

[Genes]
* VPBB_0290: Preprotein translocase secY subunit [K03076]
* VPBB_2766: Preprotein translocase subunit SecE [K03073]
* VPBB_2285: Preprotein translocase subunit SecG [K03075]
* VPBB_0563: Protein-export membrane protein SecD [K03072]
* VPBB_A1109: Protein-export membrane protein SecD [K03072]
* VPBB_0564: Protein-export membrane protein SecF [K03074]
* VPBB_A1108: Protein-export membrane protein SecF [K03074]
* VPBB_0562: Preprotein translocase subunit YajC [K03210]
* VPBB_0003: Inner membrane protein translocase component YidC, long form [K03217]
* VPBB_0447: Protein export cytoplasm protein SecA ATPase RNA helicase [K03070; EC 7.4.2.8]
* VPBB_2682: Protein export cytoplasm chaperone protein (SecB, maintains protein to be exported in unfolded state) [K03071]
* VPBB_2356: Signal recognition particle, subunit Ffh SRP54 [K03106; EC 3.6.5.4]
* VPBB_2794: Signal recognition particle receptor protein FtsY (alpha subunit) [K03110]
* VPBB_0093: Twin-arginine translocation protein TatA [K03116]
* VPBB_0094: Twin-arginine translocation protein TatB [K03117]
* VPBB_0095: Twin-arginine translocation protein TatC [K03118]
* VPBB_2396: Signal peptidase I [K03100; EC 3.4.21.89]
* VPBB_0509: Lipoprotein signal peptidase [K03101; EC 3.4.23.36]
